Transport in Acidovorax sp. Leaf84 (part 2 of 2)
Subsystem of Acidovorax_sp__Leaf84_SEED_model (roschlec/phdproject), a genome-scale metabolic model of Acidovorax sp. Leaf84. It holds 119 reactions and 237 genes.
The model file names no subsystems; reactions are grouped by the subsystem or pathway that their identifiers have in BiGG, VMH, KEGG or MetaCyc, so a group may be only a fragment of its pathway.

reaction | equation | compartment | EC | gene rule | PMID
rxn09657_c0: Thiamine transporter | H+ [extracellular_0] + Thiamin [extracellular_0] <=> H+ [cytosol_0] + Thiamin [cytosol_0] | several | - | fig|1736240.5.peg.2192 | -
rxn05549_c0: monosaccharide transporting ATPase | H2O [cytosol_0] + ATP [cytosol_0] + Thyminose [extracellular_0] => ADP [cytosol_0] + Phosphate [cytosol_0] + H+ [cytosol_0] + Thyminose [cytosol_0] | several | 3.6.3.17 | (fig|1736240.5.peg.1176 or fig|1736240.5.peg.1949) and fig|1736240.5.peg.1180 and (fig|1736240.5.peg.4850 or fig|1736240.5.peg.1588 or fig|1736240.5.peg.4817 or fig|1736240.5.peg.4816 or fig|1736240.5.peg.1948 or fig|1736240.5.peg.4548 or fig|1736240.5.peg.1177 or fig|1736240.5.peg.4547) and fig|1736240.5.peg.1175 | -
rxn05170_c0: Maltose-ABC transport | H2O [cytosol_0] + ATP [cytosol_0] + Maltose [extracellular_0] => ADP [cytosol_0] + Phosphate [cytosol_0] + H+ [cytosol_0] + Maltose [cytosol_0] | several | 3.6.3.18, 3.6.3.19, 3.A.1.1.- | fig|1736240.5.peg.2145 or (fig|1736240.5.peg.2147 and unknown genes | -
rxn05146_c0: ATP phosphohydrolase polar amino acid importing | H2O [cytosol_0] + ATP [cytosol_0] + L-Glutamate [extracellular_0] => ADP [cytosol_0] + Phosphate [cytosol_0] + L-Glutamate [cytosol_0] + H+ [cytosol_0] | several | 3.6.3.21 | (fig|1736240.5.peg.2635 or fig|1736240.5.peg.3024) and (fig|1736240.5.peg.3025 or fig|1736240.5.peg.2636) and (fig|1736240.5.peg.2639 or fig|1736240.5.peg.3626 or fig|1736240.5.peg.2638 or fig|1736240.5.peg.347 or fig|1736240.5.peg.4213 or fig|1736240.5.peg.1010 or fig|1736240.5.peg.4150 or fig|1736240.5.peg.4152) and (fig|1736240.5.peg.2637 or fig|1736240.5.peg.3026) | -
rxn05594_c0: Isethionate transport via ABC system | H2O [cytosol_0] + ATP [cytosol_0] + Isethionate [extracellular_0] => ADP [cytosol_0] + Phosphate [cytosol_0] + H+ [cytosol_0] + Isethionate [cytosol_0] | several | - | (fig|1736240.5.peg.4564 or fig|1736240.5.peg.4512 or fig|1736240.5.peg.4824) and (fig|1736240.5.peg.4565 or fig|1736240.5.peg.4514) and (fig|1736240.5.peg.4825 or fig|1736240.5.peg.4507 or fig|1736240.5.peg.4508) | -
rxn05512_c0: butanesulfonate transport via ABC system | H2O [cytosol_0] + ATP [cytosol_0] + butanesulfonate [extracellular_0] => ADP [cytosol_0] + Phosphate [cytosol_0] + H+ [cytosol_0] + butanesulfonate [cytosol_0] | several | - | (fig|1736240.5.peg.4565 or fig|1736240.5.peg.4514) and (fig|1736240.5.peg.4824 or fig|1736240.5.peg.4512 or fig|1736240.5.peg.4564) and (fig|1736240.5.peg.4507 or fig|1736240.5.peg.4508 or fig|1736240.5.peg.4825) | -
rxn05312_c0: Inorganic phosphate transporter | Phosphate [cytosol_0] + H+ [cytosol_0] => Phosphate [extracellular_0] + H+ [extracellular_0] | several | 2.A.20.-.- | fig|1736240.5.peg.2549 | -
rxn05315_c0: ZN2t4 | Zn2+ [cytosol_0] + H+ [extracellular_0] + K+ [extracellular_0] <=> Zn2+ [extracellular_0] + H+ [cytosol_0] + K+ [cytosol_0] | several | - | fig|1736240.5.peg.4421 | -
rxn12851_c0: Gly-Try ABC transporters | H2O [cytosol_0] + ATP [cytosol_0] + Gly-Tyr [extracellular_0] => ADP [cytosol_0] + Phosphate [cytosol_0] + H+ [cytosol_0] + Gly-Tyr [cytosol_0] | several | 3.A.1.5.- | (fig|1736240.5.peg.2177 or fig|1736240.5.peg.2352) or fig|1736240.5.peg.1994 or fig|1736240.5.peg.2178 or (fig|1736240.5.peg.290 or fig|1736240.5.peg.131 or fig|1736240.5.peg.2181) or fig|1736240.5.peg.3440 | -
rxn05153_c0: sulfate transporting ATPase | H2O [cytosol_0] + ATP [cytosol_0] + Sulfate [extracellular_0] => ADP [cytosol_0] + Phosphate [cytosol_0] + Sulfate [cytosol_0] + H+ [cytosol_0] | several | 3.6.3.25 | fig|1736240.5.peg.4634 and fig|1736240.5.peg.4635 and (fig|1736240.5.peg.4633 or fig|1736240.5.peg.4505) and fig|1736240.5.peg.4636 | -
rxn05651_c0: sulfate transport in via proton symport | Sulfate [extracellular_0] + H+ [extracellular_0] <=> Sulfate [cytosol_0] + H+ [cytosol_0] | several | 2.A.53.-.- | fig|1736240.5.peg.4112 or fig|1736240.5.peg.2615 | -
rxn05195_c0: ATP phosphohydrolase ferric ion transporting | H2O [cytosol_0] + ATP [cytosol_0] + fe3 [extracellular_0] => ADP [cytosol_0] + Phosphate [cytosol_0] + H+ [cytosol_0] + fe3 [cytosol_0] | several | 3.6.3.30, 7.2.2.e | unknown gene | -
rxn10474_c0: cobalt transport in/out via permease (no H+) | Co2+ [cytosol_0] <=> Co2+ [extracellular_0] | several | - | fig|1736240.5.peg.13 or fig|1736240.5.peg.764 or fig|1736240.5.peg.3393 | -
rxn05613_c0: L-methionine S-oxide transport via ABC system | H2O [cytosol_0] + ATP [cytosol_0] + L-Methionine S-oxide [extracellular_0] => ADP [cytosol_0] + Phosphate [cytosol_0] + H+ [cytosol_0] + L-Methionine S-oxide [cytosol_0] | several | - | unknown gene and fig|1736240.5.peg.4593 and fig|1736240.5.peg.4619 | -
rxn10473_c0: chlorideion transport out via diffusion | Cl- [cytosol_0] <=> Cl- [extracellular_0] | several | - | fig|1736240.5.peg.4567 | -
rxn10343_c0: Mercury (Hg+2) ABC transporter | H2O [cytosol_0] + ATP [cytosol_0] + Hg2+ [cytosol_0] => ADP [cytosol_0] + Phosphate [cytosol_0] + H+ [cytosol_0] + Hg2+ [extracellular_0] | several | - | fig|1736240.5.peg.5209 or fig|1736240.5.peg.5192 or fig|1736240.5.peg.365 | -
rxn05544_c0: oligopeptide transporting ATPase | H2O [cytosol_0] + ATP [cytosol_0] + Ala-Leu [extracellular_0] => ADP [cytosol_0] + Phosphate [cytosol_0] + H+ [cytosol_0] + Ala-Leu [cytosol_0] | several | 3.6.3.23, 3.A.1.5.- | (fig|1736240.5.peg.2352 or fig|1736240.5.peg.2177) or fig|1736240.5.peg.1994 or fig|1736240.5.peg.2178 or (fig|1736240.5.peg.2181 or fig|1736240.5.peg.131 or fig|1736240.5.peg.290) or fig|1736240.5.peg.3440 | -
rxn05171_c0: nitrate transporting ATPase | H2O [cytosol_0] + ATP [cytosol_0] + Nitrate [extracellular_0] => ADP [cytosol_0] + Phosphate [cytosol_0] + H+ [cytosol_0] + Nitrate [cytosol_0] | several | 3.6.3.26, 7.3.2.e | fig|1736240.5.peg.4563 or fig|1736240.5.peg.4578 or fig|1736240.5.peg.4583 or fig|1736240.5.peg.4513 or fig|1736240.5.peg.3772 or fig|1736240.5.peg.4588 or fig|1736240.5.peg.2443 | -
rxn10120_c0: Nitrate reductase (Ubiquinol-8) | 2 H+ [cytosol_0] + Nitrate [cytosol_0] + Ubiquinol-8 [cytosol_0] => H2O [cytosol_0] + 2 H+ [extracellular_0] + Nitrite [cytosol_0] + Ubiquinone-8 [cytosol_0] | several | 1.7.99.4 | fig|1736240.5.peg.2785 | -
rxn05627_c0: nitrate transport in via proton symport | H+ [extracellular_0] + Nitrate [extracellular_0] <=> H+ [cytosol_0] + Nitrate [cytosol_0] | several | - | fig|1736240.5.peg.2779 | -
rxn05599_c0: cysteate transport via ABC system | H2O [cytosol_0] + ATP [cytosol_0] + L-Cysteate [extracellular_0] => ADP [cytosol_0] + Phosphate [cytosol_0] + H+ [cytosol_0] + L-Cysteate [cytosol_0] | several | - | (fig|1736240.5.peg.4824 or fig|1736240.5.peg.4512 or fig|1736240.5.peg.4564) and (fig|1736240.5.peg.4514 or fig|1736240.5.peg.4565) and (fig|1736240.5.peg.4825 or fig|1736240.5.peg.4508 or fig|1736240.5.peg.4507) | -
rxn05537_c0: oligopeptide transporting ATPase | H2O [cytosol_0] + ATP [cytosol_0] + gly-asp-L [extracellular_0] => ADP [cytosol_0] + Phosphate [cytosol_0] + H+ [cytosol_0] + gly-asp-L [cytosol_0] | several | 3.6.3.23 | (fig|1736240.5.peg.2177 or fig|1736240.5.peg.2352) or fig|1736240.5.peg.1994 or fig|1736240.5.peg.2178 or (fig|1736240.5.peg.290 or fig|1736240.5.peg.131 or fig|1736240.5.peg.2181) or fig|1736240.5.peg.3440 | -
rxn05189_c0: Fe(III)dicitrate-ABC transport | H2O [cytosol_0] + ATP [cytosol_0] + Fe(III)dicitrate [extracellular_0] => ADP [cytosol_0] + Phosphate [cytosol_0] + H+ [cytosol_0] + Fe(III)dicitrate [cytosol_0] | several | 3.6.3.34, 7.2.2.r | fig|1736240.5.peg.3544 and unknown gene | -
rxn05313_c0: phosphate transport inout via three Na plus symporter | Phosphate [extracellular_0] + 3 Na+ [extracellular_0] <=> Phosphate [cytosol_0] + 3 Na+ [cytosol_0] | several | 2.A.58.-.- | fig|1736240.5.peg.2508 | -
rxn05620_c0: MOPS transport via ABC system | H2O [cytosol_0] + ATP [cytosol_0] + MOPS [extracellular_0] => ADP [cytosol_0] + Phosphate [cytosol_0] + H+ [cytosol_0] + MOPS [cytosol_0] | several | - | (fig|1736240.5.peg.4508 or fig|1736240.5.peg.4507 or fig|1736240.5.peg.4825) and (fig|1736240.5.peg.4564 or fig|1736240.5.peg.4824 or fig|1736240.5.peg.4512) and (fig|1736240.5.peg.4565 or fig|1736240.5.peg.4514) | -
rxn10806_c0: cytochrome oxidase bd (menaquinol-8: 2 protons) | 0.5 O2 [cytosol_0] + 2 H+ [cytosol_0] + Menaquinol 8 [cytosol_0] => H2O [cytosol_0] + 2 H+ [extracellular_0] + Menaquinone 8 [cytosol_0] | several | - | fig|1736240.5.peg.2270 or fig|1736240.5.peg.3789 or fig|1736240.5.peg.3846 or fig|1736240.5.peg.2269 or fig|1736240.5.peg.3791 or fig|1736240.5.peg.3847 or fig|1736240.5.peg.3811 or fig|1736240.5.peg.3792 or fig|1736240.5.peg.3790 | -
rxn05656_c0: sulfoacetate transport via ABC system | H2O [cytosol_0] + ATP [cytosol_0] + Sulfoacetate [extracellular_0] => ADP [cytosol_0] + Phosphate [cytosol_0] + H+ [cytosol_0] + Sulfoacetate [cytosol_0] | several | - | (fig|1736240.5.peg.4825 or fig|1736240.5.peg.4508 or fig|1736240.5.peg.4507) and (fig|1736240.5.peg.4564 or fig|1736240.5.peg.4824 or fig|1736240.5.peg.4512) and (fig|1736240.5.peg.4565 or fig|1736240.5.peg.4514) | -
rxn05538_c0: Dipeptide transport via ABC system (gly-pro-L) | H2O [cytosol_0] + ATP [cytosol_0] + gly-pro-L [extracellular_0] => ADP [cytosol_0] + Phosphate [cytosol_0] + H+ [cytosol_0] + gly-pro-L [cytosol_0] | several | 3.A.1.5.- | (fig|1736240.5.peg.2352 or fig|1736240.5.peg.2177) or fig|1736240.5.peg.1994 or fig|1736240.5.peg.2178 or (fig|1736240.5.peg.2181 or fig|1736240.5.peg.290 or fig|1736240.5.peg.131) or fig|1736240.5.peg.3440 | -
rxn10043_c0: cytochrome-c oxidase (H+/e- = 2) | 0.5 O2 [cytosol_0] + 6 H+ [cytosol_0] + 2 Cytochrome c2+ [cytosol_0] <=> H2O [cytosol_0] + 4 H+ [extracellular_0] + 2 Cytochrome c3+ [cytosol_0] | several | 1.9.3.1 | (fig|1736240.5.peg.4960 or fig|1736240.5.peg.3273) and fig|1736240.5.peg.3278 and unknown gene and fig|1736240.5.peg.3274 | -
rxn05176_c0: thiosulfate transport via ABC system | H2O [cytosol_0] + ATP [cytosol_0] + H2S2O3 [extracellular_0] => ADP [cytosol_0] + Phosphate [cytosol_0] + H+ [cytosol_0] + H2S2O3 [cytosol_0] | several | 3.6.3.25, 7.3.2.d | (fig|1736240.5.peg.4505 or fig|1736240.5.peg.4633) or fig|1736240.5.peg.4636 | -
rxn10174_c0: maltohexaose transport via ABC system | H2O [cytosol_0] + ATP [cytosol_0] + Maltohexaose [extracellular_0] => ADP [cytosol_0] + Phosphate [cytosol_0] + H+ [cytosol_0] + Maltohexaose [cytosol_0] | several | - | fig|1736240.5.peg.2145 or fig|1736240.5.peg.2147 | -
rxn12849_c0: Gly-Leu ABC transporters | H2O [cytosol_0] + ATP [cytosol_0] + Gly-Leu [extracellular_0] => ADP [cytosol_0] + Phosphate [cytosol_0] + H+ [cytosol_0] + Gly-Leu [cytosol_0] | several | 3.A.1.5.- | (fig|1736240.5.peg.2177 or fig|1736240.5.peg.2352) or fig|1736240.5.peg.1994 or fig|1736240.5.peg.2178 or (fig|1736240.5.peg.290 or fig|1736240.5.peg.131 or fig|1736240.5.peg.2181) or fig|1736240.5.peg.3440 | -
rxn05179_c0: nonpolar amino acid transporting ATPase | H2O [cytosol_0] + ATP [cytosol_0] + L-Isoleucine [extracellular_0] => ADP [cytosol_0] + Phosphate [cytosol_0] + H+ [cytosol_0] + L-Isoleucine [cytosol_0] | several | 3.6.3.22 | (fig|1736240.5.peg.2855 or fig|1736240.5.peg.4343 or fig|1736240.5.peg.4918 or fig|1736240.5.peg.3567 or fig|1736240.5.peg.3670 or fig|1736240.5.peg.3010 or fig|1736240.5.peg.1501 or fig|1736240.5.peg.2547 or fig|1736240.5.peg.1345 or fig|1736240.5.peg.4686 or fig|1736240.5.peg.1679 or fig|1736240.5.peg.718 or fig|1736240.5.peg.2656) or (fig|1736240.5.peg.3660 or fig|1736240.5.peg.1784 or fig|1736240.5.peg.2073 or fig|1736240.5.peg.1341 or fig|1736240.5.peg.2658 or fig|1736240.5.peg.3961 or fig|1736240.5.peg.4745 or fig|1736240.5.peg.4682 or fig|1736240.5.peg.3571 or fig|1736240.5.peg.4466) or (fig|1736240.5.peg.1343 or fig|1736240.5.peg.1677 or fig|1736240.5.peg.4684 or fig|1736240.5.peg.3668 or fig|1736240.5.peg.4346 or fig|1736240.5.peg.1503 or fig|1736240.5.peg.716 or fig|1736240.5.peg.3569 or fig|1736240.5.peg.2545 or fig|1736240.5.peg.2654 or fig|1736240.5.peg.3008) or (fig|1736240.5.peg.4342 or fig|1736240.5.peg.1344 or fig|1736240.5.peg.2655 or fig|1736240.5.peg.2856 or fig|1736240.5.peg.4916 or fig|1736240.5.peg.4685 or fig|1736240.5.peg.1675 or fig|1736240.5.peg.1500 or fig|1736240.5.peg.3011 or fig|1736240.5.peg.4917 or fig|1736240.5.peg.187 or fig|1736240.5.peg.3568 or fig|1736240.5.peg.2546) or (fig|1736240.5.peg.1342 or fig|1736240.5.peg.2858 or fig|1736240.5.peg.3009 or fig|1736240.5.peg.2544 or fig|1736240.5.peg.2653 or fig|1736240.5.peg.3570 or fig|1736240.5.peg.3669 or fig|1736240.5.peg.1676 or fig|1736240.5.peg.4683 or fig|1736240.5.peg.4915 or fig|1736240.5.peg.715 or fig|1736240.5.peg.1502 or fig|1736240.5.peg.4345) | -
rxn05596_c0: potassium transport out via proton antiport | H+ [extracellular_0] + K+ [cytosol_0] <=> H+ [cytosol_0] + K+ [extracellular_0] | several | 2.A.37.-.- | fig|1736240.5.peg.802 or fig|1736240.5.peg.801 | -
rxn05468_c0: O2 transport via diffusion | O2 [extracellular_0] <=> O2 [cytosol_0] | several | - | unknown gene | -
rxn05187_c0: Vitamin ABC transport | H2O [cytosol_0] + ATP [cytosol_0] + Vitamin B12 [extracellular_0] => ADP [cytosol_0] + Phosphate [cytosol_0] + H+ [cytosol_0] + Vitamin B12 [cytosol_0] | several | - | fig|1736240.5.peg.4528 and (fig|1736240.5.peg.3540 or fig|1736240.5.peg.3545) and unknown gene | -
rxn05534_c0: Dipeptide transport via ABC system (gly-glu) | H2O [cytosol_0] + ATP [cytosol_0] + gly-glu-L [extracellular_0] => ADP [cytosol_0] + Phosphate [cytosol_0] + H+ [cytosol_0] + gly-glu-L [cytosol_0] | several | - | (fig|1736240.5.peg.2352 or fig|1736240.5.peg.2177) or fig|1736240.5.peg.1994 or fig|1736240.5.peg.2178 or (fig|1736240.5.peg.2181 or fig|1736240.5.peg.131 or fig|1736240.5.peg.290) or fig|1736240.5.peg.3440 | -
rxn05621_c0: methanesulfonate transport via ABC system | H2O [cytosol_0] + ATP [cytosol_0] + methanesulfonate [extracellular_0] => ADP [cytosol_0] + Phosphate [cytosol_0] + H+ [cytosol_0] + methanesulfonate [cytosol_0] | several | - | (fig|1736240.5.peg.4507 or fig|1736240.5.peg.4508 or fig|1736240.5.peg.4825) and (fig|1736240.5.peg.4824 or fig|1736240.5.peg.4512 or fig|1736240.5.peg.4564) and (fig|1736240.5.peg.4514 or fig|1736240.5.peg.4565) | -
rxn05540_c0: oligopeptide transporting ATPase | H2O [cytosol_0] + ATP [cytosol_0] + Ala-Gln [extracellular_0] => ADP [cytosol_0] + Phosphate [cytosol_0] + H+ [cytosol_0] + Ala-Gln [cytosol_0] | several | 3.6.3.23, 3.A.1.5.- | (fig|1736240.5.peg.2177 or fig|1736240.5.peg.2352) or fig|1736240.5.peg.1994 or fig|1736240.5.peg.2178 or (fig|1736240.5.peg.2181 or fig|1736240.5.peg.131 or fig|1736240.5.peg.290) or fig|1736240.5.peg.3440 | -
rxn05197_c0: Uracil permease | H+ [extracellular_0] + Uracil [extracellular_0] <=> H+ [cytosol_0] + Uracil [cytosol_0] | several | 2.A.40.-.- | fig|1736240.5.peg.2192 or fig|1736240.5.peg.267 | -
rxn05155_c0: ATP phosphohydrolase polar amino acid importing | H2O [cytosol_0] + ATP [cytosol_0] + L-Glutamine [extracellular_0] => ADP [cytosol_0] + Phosphate [cytosol_0] + L-Glutamine [cytosol_0] + H+ [cytosol_0] | several | 3.6.3.21, 7.4.2.1 | unknown genes and fig|1736240.5.peg.46 | -
rxn05536_c0: Dipeptide transport via ABC system (met-ala) | H2O [cytosol_0] + ATP [cytosol_0] + met-L-ala-L [extracellular_0] => ADP [cytosol_0] + Phosphate [cytosol_0] + H+ [cytosol_0] + met-L-ala-L [cytosol_0] | several | 3.A.1.5.- | (fig|1736240.5.peg.2177 or fig|1736240.5.peg.2352) or fig|1736240.5.peg.1994 or fig|1736240.5.peg.2178 or (fig|1736240.5.peg.290 or fig|1736240.5.peg.131 or fig|1736240.5.peg.2181) or fig|1736240.5.peg.3440 | -
rxn05168_c0: nonpolar amino acid transporting ATPase | H2O [cytosol_0] + ATP [cytosol_0] + L-Valine [extracellular_0] => ADP [cytosol_0] + Phosphate [cytosol_0] + H+ [cytosol_0] + L-Valine [cytosol_0] | several | 3.6.3.22 | (fig|1736240.5.peg.2855 or fig|1736240.5.peg.4343 or fig|1736240.5.peg.4918 or fig|1736240.5.peg.3670 or fig|1736240.5.peg.3567 or fig|1736240.5.peg.3010 or fig|1736240.5.peg.2547 or fig|1736240.5.peg.1501 or fig|1736240.5.peg.1345 or fig|1736240.5.peg.1679 or fig|1736240.5.peg.4686 or fig|1736240.5.peg.718 or fig|1736240.5.peg.2656) or (fig|1736240.5.peg.1341 or fig|1736240.5.peg.2658 or fig|1736240.5.peg.3961 or fig|1736240.5.peg.4745 or fig|1736240.5.peg.4682 or fig|1736240.5.peg.3571 or fig|1736240.5.peg.4466 or fig|1736240.5.peg.1784 or fig|1736240.5.peg.2073 or fig|1736240.5.peg.3660) or (fig|1736240.5.peg.716 or fig|1736240.5.peg.3569 or fig|1736240.5.peg.2654 or fig|1736240.5.peg.3008 or fig|1736240.5.peg.2545 or fig|1736240.5.peg.1677 or fig|1736240.5.peg.1343 or fig|1736240.5.peg.4346 or fig|1736240.5.peg.3668 or fig|1736240.5.peg.1503 or fig|1736240.5.peg.4684) or (fig|1736240.5.peg.4685 or fig|1736240.5.peg.1675 or fig|1736240.5.peg.4342 or fig|1736240.5.peg.1344 or fig|1736240.5.peg.2856 or fig|1736240.5.peg.2655 or fig|1736240.5.peg.4916 or fig|1736240.5.peg.3011 or fig|1736240.5.peg.4917 or fig|1736240.5.peg.187 or fig|1736240.5.peg.3568 or fig|1736240.5.peg.2546 or fig|1736240.5.peg.1500) or (fig|1736240.5.peg.4683 or fig|1736240.5.peg.4915 or fig|1736240.5.peg.1502 or fig|1736240.5.peg.715 or fig|1736240.5.peg.4345 or fig|1736240.5.peg.2653 or fig|1736240.5.peg.3669 or fig|1736240.5.peg.3570 or fig|1736240.5.peg.1676 or fig|1736240.5.peg.3009 or fig|1736240.5.peg.2544 or fig|1736240.5.peg.1342 or fig|1736240.5.peg.2858) | -
rxn05546_c0: Dipeptide transport via ABC system (gly-asn) | H2O [cytosol_0] + ATP [cytosol_0] + gly-asn-L [extracellular_0] => ADP [cytosol_0] + Phosphate [cytosol_0] + H+ [cytosol_0] + gly-asn-L [cytosol_0] | several | 3.A.1.5.- | (fig|1736240.5.peg.2177 or fig|1736240.5.peg.2352) or fig|1736240.5.peg.1994 or fig|1736240.5.peg.2178 or (fig|1736240.5.peg.131 or fig|1736240.5.peg.290 or fig|1736240.5.peg.2181) or fig|1736240.5.peg.3440 | -
rxn05206_c0: Potassium uptake | K+ [extracellular_0] <=> K+ [cytosol_0] | several | 1.A.1.-.- | fig|1736240.5.peg.2304 or fig|1736240.5.peg.2877 | -
rxn05543_c0: oligopeptide transporting ATPase | H2O [cytosol_0] + ATP [cytosol_0] + Ala-His [extracellular_0] => ADP [cytosol_0] + Phosphate [cytosol_0] + H+ [cytosol_0] + Ala-His [cytosol_0] | several | 3.6.3.23, 3.A.1.5.- | (fig|1736240.5.peg.2177 or fig|1736240.5.peg.2352) or fig|1736240.5.peg.1994 or fig|1736240.5.peg.2178 or (fig|1736240.5.peg.290 or fig|1736240.5.peg.131 or fig|1736240.5.peg.2181) or fig|1736240.5.peg.3440 | -
rxn05605_c0: Maltose permease MAL31 | H+ [extracellular_0] + L-Malate [extracellular_0] <=> H+ [cytosol_0] + L-Malate [cytosol_0] | several | 2.A.56.-.- | fig|1736240.5.peg.4130 or fig|1736240.5.peg.2456 | -
rxn05467_c0: CO2 transporter via diffusion | CO2 [extracellular_0] <=> CO2 [cytosol_0] | several | - | unknown gene | -
rxn05514_c0: calcium transport in/out via proton antiporter | Ca2+ [extracellular_0] + H+ [cytosol_0] => H+ [extracellular_0] + Ca2+ [cytosol_0] | several | 2.A.19.-.- | unknown gene | -
rxn05618_c0: manganese transport in via proton symport | H+ [extracellular_0] + Mn2+ [extracellular_0] => H+ [cytosol_0] + Mn2+ [cytosol_0] | several | 2.A.55.-.- | unknown gene | -
rxn10161_c0: Octadecanoate transport via proton symport | ocdca [extracellular_0] + H+ [extracellular_0] => ocdca [cytosol_0] + H+ [cytosol_0] | several | - | unknown gene | -
rxn10481_c0: Copper transport via ABC system | H2O [cytosol_0] + ATP [cytosol_0] + Cu2+ [extracellular_0] => ADP [cytosol_0] + Phosphate [cytosol_0] + Cu2+ [cytosol_0] + H+ [cytosol_0] | several | - | fig|1736240.5.peg.5192 or fig|1736240.5.peg.5209 or fig|1736240.5.peg.365 or fig|1736240.5.peg.3565 | -
rxn05528_c0: Copper transporting ATPase | H2O [cytosol_0] + ATP [cytosol_0] + Cu2+ [cytosol_0] => ADP [cytosol_0] + Phosphate [cytosol_0] + Cu2+ [extracellular_0] + H+ [cytosol_0] | several | 3.6.3.-, 3.6.3.4, 3.A.3.-.- | fig|1736240.5.peg.3565 or fig|1736240.5.peg.5192 or fig|1736240.5.peg.5209 or fig|1736240.5.peg.365 | -
rxn05151_c0: ATP phosphohydrolase polar amino acid importing | H2O [cytosol_0] + ATP [cytosol_0] + L-Lysine [extracellular_0] => ADP [cytosol_0] + Phosphate [cytosol_0] + L-Lysine [cytosol_0] + H+ [cytosol_0] | several | 3.6.3.21 | fig|1736240.5.peg.44 | -
rxn05305_c0: L lysine transport out via proton antiport reversible | L-Lysine [cytosol_0] + H+ [extracellular_0] <=> L-Lysine [extracellular_0] + H+ [cytosol_0] | several | - | fig|1736240.5.peg.3919 or fig|1736240.5.peg.132 | -
rxn10571_c0: Mg2 plus importing ATPase | H2O [cytosol_0] + ATP [cytosol_0] + Mg [extracellular_0] => ADP [cytosol_0] + Phosphate [cytosol_0] + H+ [cytosol_0] + Mg [cytosol_0] | several | 3.6.3.2, 7.2.2.m | unknown gene | -
rxn05616_c0: magnesium transport in/out via permease (no H+) | Mg [cytosol_0] <=> Mg [extracellular_0] | several | 1.A.35.-.- | fig|1736240.5.peg.3393 or fig|1736240.5.peg.764 or fig|1736240.5.peg.13 | -
rxn05160_c0: monosaccharide transporting ATPase | H2O [cytosol_0] + ATP [cytosol_0] + D-Ribose [extracellular_0] => ADP [cytosol_0] + Phosphate [cytosol_0] + H+ [cytosol_0] + D-Ribose [cytosol_0] | several | 3.6.3.17 | fig|1736240.5.peg.1175 and (fig|1736240.5.peg.1588 or fig|1736240.5.peg.4850 or fig|1736240.5.peg.4547 or fig|1736240.5.peg.1177 or fig|1736240.5.peg.4548 or fig|1736240.5.peg.4817 or fig|1736240.5.peg.4816 or fig|1736240.5.peg.1948) and fig|1736240.5.peg.1180 and (fig|1736240.5.peg.1949 or fig|1736240.5.peg.1176) | -
rxn05644_c0: D-ribose transport out via ABC system | H2O [cytosol_0] + ATP [cytosol_0] + D-Ribose [cytosol_0] => ADP [cytosol_0] + Phosphate [cytosol_0] + H+ [cytosol_0] + D-Ribose [extracellular_0] | several | 3.A.1.2.- | (fig|1736240.5.peg.4816 or fig|1736240.5.peg.4817 or fig|1736240.5.peg.1948 or fig|1736240.5.peg.4547 or fig|1736240.5.peg.1177 or fig|1736240.5.peg.4548 or fig|1736240.5.peg.4850 or fig|1736240.5.peg.1588) and fig|1736240.5.peg.1175 and (fig|1736240.5.peg.1176 or fig|1736240.5.peg.1949) and fig|1736240.5.peg.1180 | -